Glycerophospholipid metabolism in Latilactobacillus sakei
Subsystem of Lactobacillus sakei strain MFPB19 (Tjmoutinho/Lactobacillus), a genome-scale metabolic model of Latilactobacillus sakei. It holds 9 reactions and 11 genes.
The model file names no subsystems; reactions are grouped by the subsystem or pathway that their identifiers have in BiGG, VMH, KEGG or MetaCyc, so a group may be only a fragment of its pathway.

- H2O + Glycerophosphocholine → H+ + Glycerol-3-phosphate + Choline in the cytosol. sn-Glycero-3-phosphocholine glycerophosphohydrolase (EC 3.1.4.2, 3.1.4.46), encoded by 1599__SBML_DOTHSBML_DOT__peg_._297 or 1599__SBML_DOTHSBML_DOT__peg_._483 or 1599__SBML_DOTHSBML_DOT__peg_._650.
- NADP + Glycerol-3-phosphate ⇌ NADPH + H+ + Glycerone-phosphate in the cytosol. sn-Glycerol-3-phosphate:NADP+ 2-oxidoreductase (EC 1.1.1.94), encoded by 1599__SBML_DOTHSBML_DOT__peg_._574 or 1599__SBML_DOTHSBML_DOT__peg_._574.
- NAD + Glycerol-3-phosphate ⇌ NADH + H+ + Glycerone-phosphate in the cytosol. sn-Glycerol-3-phosphate:NAD+ 2-oxidoreductase (EC 1.1.1.8, 1.1.1.94), encoded by 1599__SBML_DOTHSBML_DOT__peg_._574 or 1599__SBML_DOTHSBML_DOT__peg_._574.
- FAD + H+ + Glycerol-3-phosphate ⇌ Glycerone-phosphate + FADH2 in the cytosol. sn-Glycerol-3-phosphate:(acceptor) 2-oxidoreductase (EC 1.1.5.3, 1.1.99.5), encoded by 1599__SBML_DOTHSBML_DOT__peg_._759.
- H2O + Glycerophosphoethanolamine ⇌ H+ + Glycerol-3-phosphate + Aminoethanol in the cytosol. sn-Glycero-3-phosphoethanolamine glycerophosphohydrolase (EC 3.1.4.2, 3.1.4.46), encoded by 1599__SBML_DOTHSBML_DOT__peg_._297 or 1599__SBML_DOTHSBML_DOT__peg_._483 or 1599__SBML_DOTHSBML_DOT__peg_._650.
- CTP + Glycerol-3-phosphate ⇌ PPi + CDPglycerol in the cytosol. CTP:sn-glycerol-3-phosphate cytidylyltransferase (EC 2.7.7.39), encoded by 1599__SBML_DOTHSBML_DOT__peg_._1636 or 1599__SBML_DOTHSBML_DOT__peg_._1714.
- Aminoethanol ⇌ NH3 + Acetaldehyde in the cytosol. ethanolamine ammonia-lyase (acetaldehyde-forming) (EC 4.3.1.7), encoded by 1599__SBML_DOTHSBML_DOT__peg_._1695 or 1599__SBML_DOTHSBML_DOT__peg_._763.
- ATP + Choline ⇌ ADP + H+ + Phosphocholine in the cytosol. ATP:choline phosphotransferase (EC 2.7.1.32), encoded by 1599__SBML_DOTHSBML_DOT__peg_._1020.
- CTP + Phosphoethanolamine ⇌ PPi + CDPethanolamine in the cytosol. CTP:ethanolamine-phosphate cytidylyltransferase (EC 2.7.7.14), encoded by 1599__SBML_DOTHSBML_DOT__peg_._1524.